Biosynthesis of secondary metabolites - Pectobacterium punjabense (part 1 of 3)
KEGG pathway ppuj01110
Organism: Pectobacterium punjabense (Prokaryotes > Bacteria > Enterobacteria > Pectobacterium)
Projected from a reference pathway through KEGG orthologs, so not all of it need apply to this organism.
Class: Pathway map

[Heme biosynthesis, plants and bacteria, glutamate => heme (module M00121, complete in this genome)]
Step 1: L-Glutamate <=> L-Glutamyl-tRNA(Glu). tRNA(Glu) + L-Glutamate + ATP <=> L-Glutamyl-tRNA(Glu) + Diphosphate + AMP (R05578, EC 6.1.1.17). Catalysed by glutamyl-tRNA synthetase: gltX (E2566_15910).
Step 2: L-Glutamyl-tRNA(Glu) <=> (S)-4-Amino-5-oxopentanoate. L-Glutamyl-tRNA(Glu) + NADPH + H+ <=> (S)-4-Amino-5-oxopentanoate + tRNA(Glu) + NADP+ (R04109, EC 1.2.1.70). Catalysed by glutamyl-tRNA reductase: hemA (E2566_11125).
Step 3: (S)-4-Amino-5-oxopentanoate <=> 5-Aminolevulinate. 5-Aminolevulinate <=> (S)-4-Amino-5-oxopentanoate (R02272, EC 5.4.3.8). Catalysed by glutamate-1-semialdehyde 2,1-aminomutase: hemL (E2566_16015).
Step 4: 5-Aminolevulinate <=> Porphobilinogen. 2 5-Aminolevulinate <=> Porphobilinogen + 2 H2O (R00036, EC 4.2.1.24). Catalysed by porphobilinogen synthase: hemB (E2566_01085).
Step 5: Porphobilinogen <=> Hydroxymethylbilane. 4 Porphobilinogen + H2O <=> Hydroxymethylbilane + 4 Ammonia (R00084, EC 2.5.1.61). Catalysed by hydroxymethylbilane synthase: hemC (E2566_20255).
Step 6: Hydroxymethylbilane <=> Uroporphyrinogen III. Hydroxymethylbilane <=> Uroporphyrinogen III + H2O (R03165, EC 4.2.1.75). Catalysed by uroporphyrinogen-III synthase: hemD (E2566_20260).
Step 7: Uroporphyrinogen III <=> Coproporphyrinogen III. Uroporphyrinogen III <=> Coproporphyrinogen III + 4 CO2 (R03197, EC 4.1.1.37). Catalysed by uroporphyrinogen decarboxylase: hemE (E2566_01330).
Step 8: Coproporphyrinogen III <=> Protoporphyrinogen IX. Coproporphyrinogen III + Oxygen <=> Protoporphyrinogen IX + 2 CO2 + 2 H2O (R03220, EC 1.3.3.3). Catalysed by coproporphyrinogen III oxidase: hemF (E2566_04190). Alternatively: Coproporphyrinogen III + 2 S-Adenosyl-L-methionine <=> Protoporphyrinogen IX + 2 CO2 + 2 L-Methionine + 2 5'-Deoxyadenosine (R06895, EC 1.3.98.3). Catalysed by oxygen-independent coproporphyrinogen III oxidase: hemN (E2566_21445).
Step 9: Protoporphyrinogen IX <=> Protoporphyrin. Protoporphyrinogen IX + 3 Quinone <=> Protoporphyrin + 3 Hydroquinone (R09489, EC 1.3.5.3). Catalysed by menaquinone-dependent protoporphyrinogen oxidase: hemG (E2566_01155).
Step 10: Protoporphyrin <=> Heme. Protoporphyrin + Fe2+ <=> Heme + 2 H+ (R00310, EC 4.98.1.1). Catalysed by protoporphyrin/coproporphyrin ferrochelatase: E2566_06100.

[Valine/isoleucine biosynthesis, pyruvate => valine / 2-oxobutanoate => isoleucine (module M00019, complete in this genome)]
Step 1: Pyruvate <=> (S)-2-Acetolactate. (S)-2-Acetolactate + CO2 <=> 2 Pyruvate (R00226, EC 2.2.1.6). Catalysed by acetolactate synthase I/II/III large subunit: E2566_00985, alsS (E2566_03630), ilvI (E2566_18225), ilvB (E2566_18325); acetolactate synthase I/III small subunit: ilvN (E2566_18220), E2566_18330; acetolactate synthase II small subunit: ilvM (E2566_00990).
Step 2: (S)-2-Acetolactate <=> 3-Hydroxy-3-methyl-2-oxobutanoic acid (R05071, EC 1.1.1.86). Catalysed by ketol-acid reductoisomerase: ilvC (E2566_20450).
Step 3: 3-Hydroxy-3-methyl-2-oxobutanoic acid <=> (R)-2,3-Dihydroxy-3-methylbutanoate. (R)-2,3-Dihydroxy-3-methylbutanoate + NADP+ <=> 3-Hydroxy-3-methyl-2-oxobutanoic acid + NADPH + H+ (R04440, EC 1.1.1.86). Catalysed by ketol-acid reductoisomerase: ilvC.
- Alternative to steps 2-3: (S)-2-Acetolactate => (R)-2,3-Dihydroxy-3-methylbutanoate. (R)-2,3-Dihydroxy-3-methylbutanoate + NADP+ <=> (S)-2-Acetolactate + NADPH + H+ (R04439, EC 1.1.1.86). Catalysed by ketol-acid reductoisomerase: ilvC.
Step 4: (R)-2,3-Dihydroxy-3-methylbutanoate <=> 3-Methyl-2-oxobutanoic acid. (R)-2,3-Dihydroxy-3-methylbutanoate <=> 3-Methyl-2-oxobutanoic acid + H2O (R04441, EC 4.2.1.9). Catalysed by dihydroxy-acid dehydratase: ilvD (E2566_01000).
Step 5: 3-Methyl-2-oxobutanoic acid <=> L-Valine. L-Valine + 2-Oxoglutarate <=> 3-Methyl-2-oxobutanoic acid + L-Glutamate (R01214, EC 2.6.1.42). Catalysed by branched-chain amino acid aminotransferase: E2566_00995, E2566_14125.
Step 6: New starting compound: 2-Oxobutanoate <=> (S)-2-Aceto-2-hydroxybutanoate. Pyruvate + 2-Oxobutanoate <=> (S)-2-Aceto-2-hydroxybutanoate + CO2 (R08648, EC 2.2.1.6). Catalysed by acetolactate synthase I/II/III large subunit: E2566_00985, alsS, ilvI, ilvB; acetolactate synthase I/III small subunit: ilvN, E2566_18330; acetolactate synthase II small subunit: ilvM.
Step 7: (S)-2-Aceto-2-hydroxybutanoate <=> (R)-3-Hydroxy-3-methyl-2-oxopentanoate (R05069, EC 1.1.1.86). Catalysed by ketol-acid reductoisomerase: ilvC.
Step 8: (R)-3-Hydroxy-3-methyl-2-oxopentanoate <=> (R)-2,3-Dihydroxy-3-methylpentanoate. (R)-2,3-Dihydroxy-3-methylpentanoate + NADP+ <=> (R)-3-Hydroxy-3-methyl-2-oxopentanoate + NADPH + H+ (R05068, EC 1.1.1.86). Catalysed by ketol-acid reductoisomerase: ilvC.
Step 9: (R)-2,3-Dihydroxy-3-methylpentanoate <=> (S)-3-Methyl-2-oxopentanoic acid. (R)-2,3-Dihydroxy-3-methylpentanoate <=> (S)-3-Methyl-2-oxopentanoic acid + H2O (R05070, EC 4.2.1.9). Catalysed by dihydroxy-acid dehydratase: ilvD.
Step 10: (S)-3-Methyl-2-oxopentanoic acid <=> L-Isoleucine. L-Isoleucine + 2-Oxoglutarate <=> (S)-3-Methyl-2-oxopentanoic acid + L-Glutamate (R02199, EC 2.6.1.42). Catalysed by branched-chain amino acid aminotransferase: E2566_00995, E2566_14125.

[Histidine biosynthesis, PRPP => histidine (module M00026, complete in this genome)]
Step 1: 5-Phospho-alpha-D-ribose 1-diphosphate <=> 1-(5-Phospho-D-ribosyl)-ATP. 1-(5-Phospho-D-ribosyl)-ATP + Diphosphate <=> ATP + 5-Phospho-alpha-D-ribose 1-diphosphate (R01071, EC 2.4.2.17). Catalysed by ATP phosphoribosyltransferase: hisG (E2566_09360).
Step 2: 1-(5-Phospho-D-ribosyl)-ATP <=> Phosphoribosyl-AMP. 1-(5-Phospho-D-ribosyl)-ATP + H2O <=> Phosphoribosyl-AMP + Diphosphate (R04035, EC 3.6.1.31). Catalysed by phosphoribosyl-AMP cyclohydrolase / phosphoribosyl-ATP pyrophosphohydrolase: E2566_09325.
Step 3: Phosphoribosyl-AMP <=> 5-(5-Phospho-D-ribosylaminoformimino)-1-(5-phosphoribosyl)-imidazole-4-carboxamide. Phosphoribosyl-AMP + H2O <=> 5-(5-Phospho-D-ribosylaminoformimino)-1-(5-phosphoribosyl)-imidazole-4-carboxamide (R04037, EC 3.5.4.19). Catalysed by phosphoribosyl-AMP cyclohydrolase / phosphoribosyl-ATP pyrophosphohydrolase: E2566_09325.
Step 4: 5-(5-Phospho-D-ribosylaminoformimino)-1-(5-phosphoribosyl)-imidazole-4-carboxamide <=> N-(5'-Phospho-D-1'-ribulosylformimino)-5-amino-1-(5''-phospho-D-ribosyl)-4-imidazolecarboxamide (R04640, EC 5.3.1.16). Catalysed by phosphoribosylformimino-5-aminoimidazole carboxamide ribotide isomerase: hisA (E2566_09335).
Step 5: N-(5'-Phospho-D-1'-ribulosylformimino)-5-amino-1-(5''-phospho-D-ribosyl)-4-imidazolecarboxamide <=> D-erythro-1-(Imidazol-4-yl)glycerol 3-phosphate. N-(5'-Phospho-D-1'-ribulosylformimino)-5-amino-1-(5''-phospho-D-ribosyl)-4-imidazolecarboxamide + L-Glutamine <=> D-erythro-1-(Imidazol-4-yl)glycerol 3-phosphate + 1-(5'-Phosphoribosyl)-5-amino-4-imidazolecarboxamide + L-Glutamate (R04558, EC 4.3.2.10). Catalysed by imidazole glycerol-phosphate synthase subunit HisF: hisF (E2566_09330); imidazole glycerol-phosphate synthase subunit HisH: hisH (E2566_09340).
Step 6: D-erythro-1-(Imidazol-4-yl)glycerol 3-phosphate <=> 3-(Imidazol-4-yl)-2-oxopropyl phosphate. D-erythro-1-(Imidazol-4-yl)glycerol 3-phosphate <=> 3-(Imidazol-4-yl)-2-oxopropyl phosphate + H2O (R03457, EC 4.2.1.19). Catalysed by imidazoleglycerol-phosphate dehydratase / histidinol-phosphatase: hisB (E2566_09345).
Step 7: 3-(Imidazol-4-yl)-2-oxopropyl phosphate <=> L-Histidinol phosphate. L-Histidinol phosphate + 2-Oxoglutarate <=> 3-(Imidazol-4-yl)-2-oxopropyl phosphate + L-Glutamate (R03243, EC 2.6.1.9). Catalysed by histidinol-phosphate aminotransferase: hisC (E2566_09350), E2566_10925.
Step 8: L-Histidinol phosphate <=> L-Histidinol. L-Histidinol phosphate + H2O <=> L-Histidinol + Orthophosphate (R03013, EC 3.1.3.15). Catalysed by imidazoleglycerol-phosphate dehydratase / histidinol-phosphatase: hisB; histidinol-phosphatase: hisN (E2566_11225).
Step 9: L-Histidinol <=> L-Histidinal. L-Histidinol + NAD+ <=> L-Histidinal + NADH + H+ (R03012, EC 1.1.1.23). Catalysed by histidinol dehydrogenase: hisD (E2566_09355).
Step 10: L-Histidinal <=> L-Histidine. L-Histidinal + H2O + NAD+ <=> L-Histidine + NADH + H+ (R01163, EC 1.1.1.23). Catalysed by histidinol dehydrogenase: hisD.

[Riboflavin biosynthesis, plants and bacteria, GTP => riboflavin/FMN/FAD (module M00125, complete in this genome)]
Step 1: GTP <=> 2,5-Diamino-6-(5-phospho-D-ribosylamino)pyrimidin-4(3H)-one. GTP + 4 H2O <=> Formate + 2,5-Diamino-6-(5-phospho-D-ribosylamino)pyrimidin-4(3H)-one + 2 Orthophosphate (R00425, EC 3.5.4.25). Catalysed by GTP cyclohydrolase II: ribA (E2566_12290), E2566_16710.
Step 2: 2,5-Diamino-6-(5-phospho-D-ribosylamino)pyrimidin-4(3H)-one <=> 5-Amino-6-(5'-phosphoribosylamino)uracil. 2,5-Diamino-6-(5-phospho-D-ribosylamino)pyrimidin-4(3H)-one + H2O <=> 5-Amino-6-(5'-phosphoribosylamino)uracil + Ammonia (R03459, EC 3.5.4.26). Catalysed by diaminohydroxyphosphoribosylaminopyrimidine deaminase / 5-amino-6-(5-phosphoribosylamino)uracil reductase: ribD (E2566_05805).
Step 3: 5-Amino-6-(5'-phosphoribosylamino)uracil <=> 5-Amino-6-(5'-phospho-D-ribitylamino)uracil. 5-Amino-6-(5'-phospho-D-ribitylamino)uracil + NADP+ <=> 5-Amino-6-(5'-phosphoribosylamino)uracil + NADPH + H+ (R03458, EC 1.1.1.193). Catalysed by diaminohydroxyphosphoribosylaminopyrimidine deaminase / 5-amino-6-(5-phosphoribosylamino)uracil reductase: ribD.
Step 4: 5-Amino-6-(5'-phospho-D-ribitylamino)uracil <=> 5-Amino-6-(1-D-ribitylamino)uracil. 5-Amino-6-(5'-phospho-D-ribitylamino)uracil + H2O <=> 5-Amino-6-(1-D-ribitylamino)uracil + Orthophosphate (R07280, EC 3.1.3.104). Catalysed by FMN hydrolase / 5-amino-6-(5-phospho-D-ribitylamino)uracil phosphatase: yigB (E2566_20215).
Step 5: New starting compound: D-Ribulose 5-phosphate <=> L-3,4-Dihydroxybutan-2-one 4-phosphate. D-Ribulose 5-phosphate <=> L-3,4-Dihydroxybutan-2-one 4-phosphate + Formate (R07281, EC 4.1.99.12). Catalysed by 3,4-dihydroxy 2-butanone 4-phosphate synthase: ribB (E2566_04315).
Step 6: 5-Amino-6-(1-D-ribitylamino)uracil + L-3,4-Dihydroxybutan-2-one 4-phosphate <=> 6,7-Dimethyl-8-(D-ribityl)lumazine. 5-Amino-6-(1-D-ribitylamino)uracil + L-3,4-Dihydroxybutan-2-one 4-phosphate <=> 6,7-Dimethyl-8-(D-ribityl)lumazine + 2 H2O + Orthophosphate (R04457, EC 2.5.1.78). Catalysed by 6,7-dimethyl-8-ribityllumazine synthase: ribE (E2566_05810).
Step 7: 6,7-Dimethyl-8-(D-ribityl)lumazine <=> Riboflavin. 2 6,7-Dimethyl-8-(D-ribityl)lumazine <=> Riboflavin + 5-Amino-6-(1-D-ribitylamino)uracil (R00066, EC 2.5.1.9). Catalysed by riboflavin synthase: E2566_12390.
Step 8: Riboflavin <=> FMN. ATP + Riboflavin <=> ADP + FMN (R00549, EC 2.7.1.26). Catalysed by riboflavin kinase / FMN adenylyltransferase: ribF (E2566_18475).
Step 9: FMN <=> FAD. ATP + FMN <=> Diphosphate + FAD (R00161, EC 2.7.7.2). Catalysed by riboflavin kinase / FMN adenylyltransferase: ribF.

[Menaquinone biosynthesis, chorismate (+ polyprenyl-PP) => menaquinol (module M00116, complete in this genome)]
Step 1: Chorismate <=> Isochorismate (R01717, EC 5.4.4.2). Catalysed by isochorismate synthase: E2566_02855; menaquinone-specific isochorismate synthase: menF (E2566_06235).
Step 2: Isochorismate <=> 2-Succinyl-5-enolpyruvyl-6-hydroxy-3-cyclohexene-1-carboxylate. Isochorismate + 2-Oxoglutarate <=> 2-Succinyl-5-enolpyruvyl-6-hydroxy-3-cyclohexene-1-carboxylate + CO2 (R08165, EC 2.2.1.9). Catalysed by 2-succinyl-5-enolpyruvyl-6-hydroxy-3-cyclohexene-1-carboxylate synthase: menD (E2566_06240).
Step 3: 2-Succinyl-5-enolpyruvyl-6-hydroxy-3-cyclohexene-1-carboxylate <=> (1R,6R)-6-Hydroxy-2-succinylcyclohexa-2,4-diene-1-carboxylate. 2-Succinyl-5-enolpyruvyl-6-hydroxy-3-cyclohexene-1-carboxylate <=> (1R,6R)-6-Hydroxy-2-succinylcyclohexa-2,4-diene-1-carboxylate + Pyruvate (R08166, EC 4.2.99.20). Catalysed by 2-succinyl-6-hydroxy-2,4-cyclohexadiene-1-carboxylate synthase: menH (E2566_06245).
Step 4: (1R,6R)-6-Hydroxy-2-succinylcyclohexa-2,4-diene-1-carboxylate <=> 2-Succinylbenzoate. 2-Succinylbenzoate + H2O <=> (1R,6R)-6-Hydroxy-2-succinylcyclohexa-2,4-diene-1-carboxylate (R04031, EC 4.2.1.113). Catalysed by o-succinylbenzoate synthase: menC (E2566_06255), menC (E2566_11655).
Step 5: 2-Succinylbenzoate <=> 2-Succinylbenzoyl-CoA. ATP + 2-Succinylbenzoate + CoA <=> AMP + Diphosphate + 2-Succinylbenzoyl-CoA (R04030, EC 6.2.1.26). Catalysed by o-succinylbenzoate---CoA ligase: menE (E2566_06260).
Step 6: 2-Succinylbenzoyl-CoA <=> 1,4-Dihydroxy-2-naphthoyl-CoA. 2-Succinylbenzoyl-CoA <=> 1,4-Dihydroxy-2-naphthoyl-CoA + H2O (R07263, EC 4.1.3.36). Catalysed by naphthoate synthase: menB (E2566_06250).
Step 7: 1,4-Dihydroxy-2-naphthoyl-CoA <=> 1,4-Dihydroxy-2-naphthoate. 1,4-Dihydroxy-2-naphthoyl-CoA + H2O <=> 1,4-Dihydroxy-2-naphthoate + CoA (R07262, EC 3.1.2.28). Catalysed by 1,4-dihydroxy-2-naphthoyl-CoA hydrolase: E2566_12740.
Step 8: 1,4-Dihydroxy-2-naphthoate + all-trans-Polyprenyl diphosphate <=> Demethylmenaquinol. all-trans-Polyprenyl diphosphate + 1,4-Dihydroxy-2-naphthoate <=> Demethylmenaquinol + Diphosphate + CO2 (R10757, EC 2.5.1.74). Catalysed by 1,4-dihydroxy-2-naphthoate polyprenyltransferase: E2566_00765.
Step 9: Demethylmenaquinol <=> Menaquinol. Demethylmenaquinol + S-Adenosyl-L-methionine <=> Menaquinol + S-Adenosyl-L-homocysteine (R09736, EC 2.1.1.163). Catalysed by demethylmenaquinone methyltransferase / 2-methoxy-6-polyprenyl-1,4-benzoquinol methylase: ubiE (E2566_01050).

[Ubiquinone biosynthesis, prokaryotes, chorismate (+ polyprenyl-PP) => ubiquinol (module M00117, complete in this genome)]
Step 1: Chorismate <=> 4-Hydroxybenzoate. 4-Hydroxybenzoate + Pyruvate <=> Chorismate (R01302, EC 4.1.3.40). Catalysed by chorismate lyase: ubiC (E2566_03095).
Step 2: 4-Hydroxybenzoate + all-trans-Polyprenyl diphosphate <=> 4-Hydroxy-3-polyprenylbenzoate. all-trans-Polyprenyl diphosphate + 4-Hydroxybenzoate <=> 4-Hydroxy-3-polyprenylbenzoate + Diphosphate (R05000, EC 2.5.1.39). Catalysed by 4-hydroxybenzoate polyprenyltransferase: E2566_03100.
Step 3: 4-Hydroxy-3-polyprenylbenzoate <=> 2-Polyprenylphenol. 2-Polyprenylphenol + CO2 <=> 4-Hydroxy-3-polyprenylbenzoate (R04985, EC 4.1.1.98). Catalysed by 4-hydroxy-3-polyprenylbenzoate decarboxylase: ubiD (E2566_01095); flavin prenyltransferase: E2566_14585.
Step 4: 2-Polyprenylphenol <=> 2-Polyprenyl-6-hydroxyphenol. 2-Polyprenylphenol + NADPH + H+ + Oxygen <=> 2-Polyprenyl-6-hydroxyphenol + NADP+ + H2O (R08768, EC 1.14.13.240). Catalysed by 2-polyprenylphenol 6-hydroxylase: ubiI (E2566_02750).
Step 5: 2-Polyprenyl-6-hydroxyphenol <=> 2-Polyprenyl-6-methoxyphenol. 2-Polyprenyl-6-hydroxyphenol + S-Adenosyl-L-methionine <=> 2-Polyprenyl-6-methoxyphenol + S-Adenosyl-L-homocysteine (R08769, EC 2.1.1.222). Catalysed by 2-polyprenyl-6-hydroxyphenyl methylase / 3-demethylubiquinone-9 3-methyltransferase: ubiG (E2566_06205).
Step 6: 2-Polyprenyl-6-methoxyphenol <=> 2-Methoxy-6-all-trans-polyprenyl-1,4-benzoquinol. 2-Polyprenyl-6-methoxyphenol + Oxygen <=> 2-Methoxy-6-all-trans-polyprenyl-1,4-benzoquinol + H2O (R12658, EC 1.14.13.-). Catalysed by 2-octaprenyl-6-methoxyphenol hydroxylase: ubiH (E2566_02755).
Step 7: 2-Methoxy-6-all-trans-polyprenyl-1,4-benzoquinol <=> 5-Methoxy-2-methyl-3-(all-trans-polyprenyl)benzene-1,4-diol. S-Adenosyl-L-methionine + 2-Methoxy-6-all-trans-polyprenyl-1,4-benzoquinol <=> S-Adenosyl-L-homocysteine + 5-Methoxy-2-methyl-3-(all-trans-polyprenyl)benzene-1,4-diol (R09737, EC 2.1.1.201). Catalysed by demethylmenaquinone methyltransferase / 2-methoxy-6-polyprenyl-1,4-benzoquinol methylase: ubiE.
Step 8: 5-Methoxy-2-methyl-3-(all-trans-polyprenyl)benzene-1,4-diol <=> 3-Demethylubiquinol. 5-Methoxy-2-methyl-3-(all-trans-polyprenyl)benzene-1,4-diol + Reduced acceptor + Oxygen <=> 3-Demethylubiquinol + Acceptor + H2O (R12067, EC 1.14.99.60). Catalysed by 3-demethoxyubiquinol 3-hydroxylase: ubiF (E2566_06650).
Step 9: 3-Demethylubiquinol <=> Ubiquinol. S-Adenosyl-L-methionine + 3-Demethylubiquinol <=> S-Adenosyl-L-homocysteine + Ubiquinol (R12657, EC 2.1.1.64). Catalysed by 2-polyprenyl-6-hydroxyphenyl methylase / 3-demethylubiquinone-9 3-methyltransferase: ubiG.

[C5 isoprenoid biosynthesis, non-mevalonate pathway (module M00096, complete in this genome)]
Step 1: D-Glyceraldehyde 3-phosphate + Pyruvate <=> 1-Deoxy-D-xylulose 5-phosphate. Pyruvate + D-Glyceraldehyde 3-phosphate <=> 1-Deoxy-D-xylulose 5-phosphate + CO2 (R05636, EC 2.2.1.7). Catalysed by 1-deoxy-D-xylulose-5-phosphate synthase: E2566_05830.
Step 2: 1-Deoxy-D-xylulose 5-phosphate <=> 2-C-Methyl-D-erythritol 4-phosphate. 2-C-Methyl-D-erythritol 4-phosphate + NADP+ <=> 1-Deoxy-D-xylulose 5-phosphate + NADPH + H+ (R05688, EC 1.1.1.267). Catalysed by 1-deoxy-D-xylulose-5-phosphate reductoisomerase: ispC (E2566_05450).
Step 3: 2-C-Methyl-D-erythritol 4-phosphate <=> 4-(Cytidine 5'-diphospho)-2-C-methyl-D-erythritol. 2-C-Methyl-D-erythritol 4-phosphate + CTP <=> 4-(Cytidine 5'-diphospho)-2-C-methyl-D-erythritol + Diphosphate (R05633, EC 2.7.7.60). Catalysed by 2-C-methyl-D-erythritol 4-phosphate cytidylyltransferase: ispD (E2566_16905).
Step 4: 4-(Cytidine 5'-diphospho)-2-C-methyl-D-erythritol <=> 2-Phospho-4-(cytidine 5'-diphospho)-2-C-methyl-D-erythritol. 4-(Cytidine 5'-diphospho)-2-C-methyl-D-erythritol + ATP <=> 2-Phospho-4-(cytidine 5'-diphospho)-2-C-methyl-D-erythritol + ADP (R05634, EC 2.7.1.148). Catalysed by 4-diphosphocytidyl-2-C-methyl-D-erythritol kinase: ispE (E2566_11135).
Step 5: 2-Phospho-4-(cytidine 5'-diphospho)-2-C-methyl-D-erythritol <=> 2-C-Methyl-D-erythritol 2,4-cyclodiphosphate. 2-Phospho-4-(cytidine 5'-diphospho)-2-C-methyl-D-erythritol <=> 2-C-Methyl-D-erythritol 2,4-cyclodiphosphate + CMP (R05637, EC 4.6.1.12). Catalysed by 2-C-methyl-D-erythritol 2,4-cyclodiphosphate synthase: ispF (E2566_16900).
Step 6: 2-C-Methyl-D-erythritol 2,4-cyclodiphosphate <=> 1-Hydroxy-2-methyl-2-butenyl 4-diphosphate. 2-C-Methyl-D-erythritol 2,4-cyclodiphosphate + 2 Reduced ferredoxin <=> 1-Hydroxy-2-methyl-2-butenyl 4-diphosphate + H2O + 2 Oxidized ferredoxin (R08689, EC 1.17.7.1). Catalysed by (E)-4-hydroxy-3-methylbut-2-enyl-diphosphate synthase: ispG (E2566_15555). Alternatively: 1-Hydroxy-2-methyl-2-butenyl 4-diphosphate + H2O + Oxidized flavodoxin <=> 2-C-Methyl-D-erythritol 2,4-cyclodiphosphate + Reduced flavodoxin (R10859, EC 1.17.7.3). Catalysed by (E)-4-hydroxy-3-methylbut-2-enyl-diphosphate synthase: ispG.
Step 7: 1-Hydroxy-2-methyl-2-butenyl 4-diphosphate <=> Isopentenyl diphosphate. 1-Hydroxy-2-methyl-2-butenyl 4-diphosphate + 2 Reduced ferredoxin + 2 H+ <=> Isopentenyl diphosphate + 2 Oxidized ferredoxin + H2O (R05884, EC 1.17.7.4). Catalysed by 4-hydroxy-3-methylbut-2-en-1-yl diphosphate reductase: ispH (E2566_18455).
Step 8: Isopentenyl diphosphate <=> Dimethylallyl diphosphate (R01123, EC 5.3.3.2). Catalysed by isopentenyl-diphosphate Delta-isomerase: E2566_08550.

[Siroheme biosynthesis, glutamyl-tRNA => siroheme (module M00846, complete in this genome)]
Step 1: L-Glutamyl-tRNA(Glu) <=> (S)-4-Amino-5-oxopentanoate. Reaction R04109 (hemA), as in step 2 of module M00121.
Step 2: (S)-4-Amino-5-oxopentanoate <=> 5-Aminolevulinate. Reaction R02272 (hemL), as in step 3 of module M00121.
Step 3: 5-Aminolevulinate <=> Porphobilinogen. Reaction R00036 (hemB), as in step 4 of module M00121.
Step 4: Porphobilinogen <=> Hydroxymethylbilane. Reaction R00084 (hemC), as in step 5 of module M00121.
Step 5: Hydroxymethylbilane <=> Uroporphyrinogen III. Reaction R03165 (hemD), as in step 6 of module M00121.
Step 6: Uroporphyrinogen III <=> Precorrin 2. 2 S-Adenosyl-L-methionine + Uroporphyrinogen III <=> 2 S-Adenosyl-L-homocysteine + Precorrin 2 (R03194, EC 2.1.1.107). Catalysed by uroporphyrin-III C-methyltransferase / precorrin-2 dehydrogenase / sirohydrochlorin ferrochelatase: cobA (E2566_16940), cobA (E2566_19655); uroporphyrin-III C-methyltransferase: cobA (E2566_14270); uroporphyrin-III C-methyltransferase: hemX (E2566_20265).
Step 7: Precorrin 2 <=> Sirohydrochlorin. Precorrin 2 + NAD+ <=> Sirohydrochlorin + NADH + H+ (R03947, EC 1.3.1.76). Catalysed by uroporphyrin-III C-methyltransferase / precorrin-2 dehydrogenase / sirohydrochlorin ferrochelatase: cobA.
Step 8: Sirohydrochlorin <=> Siroheme. Siroheme + 2 H+ <=> Fe2+ + Sirohydrochlorin (R02864, EC 4.99.1.4). Catalysed by uroporphyrin-III C-methyltransferase / precorrin-2 dehydrogenase / sirohydrochlorin ferrochelatase: cobA.

[Ubiquinone biosynthesis, O2-independent, prokaryotes, chorismate (+ polyprenyl-PP) => ubiquinol (module M00989, complete in this genome)]
Step 1: Chorismate <=> 4-Hydroxybenzoate. Reaction R01302 (ubiC), as in step 1 of module M00117.
Step 2: 4-Hydroxybenzoate + all-trans-Polyprenyl diphosphate <=> 4-Hydroxy-3-polyprenylbenzoate. Reaction R05000 (E2566_03100), as in step 2 of module M00117.
Step 3: 4-Hydroxy-3-polyprenylbenzoate <=> 2-Polyprenylphenol. Reaction R04985 (ubiD, E2566_14585), as in step 3 of module M00117.
Step 4: 2-Polyprenylphenol <=> 2-Polyprenyl-6-hydroxyphenol. 2-Polyprenylphenol + Prephenate + Acceptor <=> 2-Polyprenyl-6-hydroxyphenol + Phenylpyruvate + CO2 + Reduced acceptor (R13439, EC 1.97.1.15). Catalysed by 2-(all-trans-polyprenyl)phenol 6-hydroxylase (prephenate) UbiU: E2566_03510; 2-(all-trans-polyprenyl)phenol 6-hydroxylase (prephenate) UbiV: E2566_03505.
Step 5: 2-Polyprenyl-6-hydroxyphenol <=> 2-Polyprenyl-6-methoxyphenol. Reaction R08769 (ubiG), as in step 5 of module M00117.
Step 6: 2-Polyprenyl-6-methoxyphenol <=> 2-Methoxy-6-all-trans-polyprenyl-1,4-benzoquinol. 2-Polyprenyl-6-methoxyphenol + Prephenate + Acceptor <=> 2-Methoxy-6-all-trans-polyprenyl-1,4-benzoquinol + Phenylpyruvate + CO2 + Reduced acceptor (R13440, EC 1.97.1.15). Catalysed by 2-(all-trans-polyprenyl)phenol 6-hydroxylase (prephenate) UbiU: E2566_03510; 2-(all-trans-polyprenyl)phenol 6-hydroxylase (prephenate) UbiV: E2566_03505.
Step 7: 2-Methoxy-6-all-trans-polyprenyl-1,4-benzoquinol <=> 5-Methoxy-2-methyl-3-(all-trans-polyprenyl)benzene-1,4-diol. Reaction R09737 (ubiE), as in step 7 of module M00117.
Step 8: 5-Methoxy-2-methyl-3-(all-trans-polyprenyl)benzene-1,4-diol <=> 3-Demethylubiquinol. 5-Methoxy-2-methyl-3-(all-trans-polyprenyl)benzene-1,4-diol + Prephenate + Acceptor <=> 3-Demethylubiquinol + Phenylpyruvate + CO2 + Reduced acceptor (R13441, EC 1.97.1.15). Catalysed by 2-(all-trans-polyprenyl)phenol 6-hydroxylase (prephenate) UbiU: E2566_03510; 2-(all-trans-polyprenyl)phenol 6-hydroxylase (prephenate) UbiV: E2566_03505.
Step 9: 3-Demethylubiquinol <=> Ubiquinol. Reaction R12657 (ubiG), as in step 9 of module M00117.

[Shikimate pathway, phosphoenolpyruvate + erythrose-4P => chorismate (module M00022, complete in this genome)]
Step 1: Phosphoenolpyruvate + D-Erythrose 4-phosphate <=> 2-Dehydro-3-deoxy-D-arabino-heptonate 7-phosphate. Phosphoenolpyruvate + D-Erythrose 4-phosphate + H2O <=> 2-Dehydro-3-deoxy-D-arabino-heptonate 7-phosphate + Orthophosphate (R01826, EC 2.5.1.54). Catalysed by 3-deoxy-7-phosphoheptulonate synthase: aroG (E2566_06980), E2566_12775, E2566_16280.
Step 2: 2-Dehydro-3-deoxy-D-arabino-heptonate 7-phosphate <=> 3-Dehydroquinate. 2-Dehydro-3-deoxy-D-arabino-heptonate 7-phosphate <=> 3-Dehydroquinate + Orthophosphate (R03083, EC 4.2.3.4). Catalysed by 3-dehydroquinate synthase: aroB (E2566_19710).
Step 3: 3-Dehydroquinate <=> 3-Dehydroshikimate. 3-Dehydroquinate <=> 3-Dehydroshikimate + H2O (R03084, EC 4.2.1.10). Catalysed by 3-dehydroquinate dehydratase II: aroQ (E2566_01520).
Step 4: 3-Dehydroshikimate <=> Shikimate. Shikimate + NADP+ <=> 3-Dehydroshikimate + NADPH + H+ (R02413, EC 1.1.1.25). Catalysed by shikimate dehydrogenase: aroE (E2566_19220).
Step 5: Shikimate <=> Shikimate 3-phosphate. ATP + Shikimate <=> ADP + Shikimate 3-phosphate (R02412, EC 2.7.1.71). Catalysed by shikimate kinase: aroL (E2566_05690), aroK (E2566_19715).
Step 6: Shikimate 3-phosphate <=> 5-O-(1-Carboxyvinyl)-3-phosphoshikimate. Phosphoenolpyruvate + Shikimate 3-phosphate <=> Orthophosphate + 5-O-(1-Carboxyvinyl)-3-phosphoshikimate (R03460, EC 2.5.1.19). Catalysed by 3-phosphoshikimate 1-carboxyvinyltransferase: aroA (E2566_09305).
Step 7: 5-O-(1-Carboxyvinyl)-3-phosphoshikimate <=> Chorismate. 5-O-(1-Carboxyvinyl)-3-phosphoshikimate <=> Chorismate + Orthophosphate (R01714, EC 4.2.3.5). Catalysed by chorismate synthase: aroC (E2566_14685).

[Tryptophan biosynthesis, chorismate => tryptophan (module M00023, complete in this genome)]
Step 1: Chorismate <=> Anthranilate. Chorismate + Ammonia <=> Anthranilate + Pyruvate + H2O (R00985, EC 4.1.3.27). Catalysed by anthranilate synthase component I: E2566_10700; anthranilate synthase component II: E2566_10695. Alternatively: Chorismate + L-Glutamine <=> Anthranilate + Pyruvate + L-Glutamate (R00986, EC 4.1.3.27). Catalysed by anthranilate synthase component I: E2566_10700; anthranilate synthase component II: E2566_10695.
Step 2: Anthranilate <=> N-(5-Phospho-D-ribosyl)anthranilate. N-(5-Phospho-D-ribosyl)anthranilate + Diphosphate <=> Anthranilate + 5-Phospho-alpha-D-ribose 1-diphosphate (R01073, EC 2.4.2.18). Catalysed by anthranilate phosphoribosyltransferase: trpD (E2566_10690).
Step 3: N-(5-Phospho-D-ribosyl)anthranilate <=> 1-(2-Carboxyphenylamino)-1-deoxy-D-ribulose 5-phosphate (R03509, EC 5.3.1.24). Catalysed by indole-3-glycerol phosphate synthase / phosphoribosylanthranilate isomerase: trpCF (E2566_10685).
Step 4: 1-(2-Carboxyphenylamino)-1-deoxy-D-ribulose 5-phosphate <=> Indoleglycerol phosphate. 1-(2-Carboxyphenylamino)-1-deoxy-D-ribulose 5-phosphate <=> Indoleglycerol phosphate + CO2 + H2O (R03508, EC 4.1.1.48). Catalysed by indole-3-glycerol phosphate synthase / phosphoribosylanthranilate isomerase: trpCF.
Step 5: Indoleglycerol phosphate <=> L-Tryptophan. L-Serine + Indoleglycerol phosphate <=> L-Tryptophan + D-Glyceraldehyde 3-phosphate + H2O (R02722, EC 4.2.1.20). Catalysed by tryptophan synthase alpha chain: trpA (E2566_10675); tryptophan synthase beta chain: trpB (E2566_10680).

[Glyoxylate cycle (module M00012, complete in this genome)]
Step 1: Acetyl-CoA + Oxaloacetate <=> Citrate. Citrate + CoA <=> Acetyl-CoA + H2O + Oxaloacetate (R00351, EC 2.3.3.1). Catalysed by citrate synthase: E2566_06835, E2566_19865.
Step 2: Citrate <=> cis-Aconitate. Citrate <=> cis-Aconitate + H2O (R01325, EC 4.2.1.3). Catalysed by aconitate hydratase: acnA (E2566_12300); aconitate hydratase 2 / 2-methylisocitrate dehydratase: acnB (E2566_17970).
Step 3: cis-Aconitate <=> Isocitrate. Isocitrate <=> cis-Aconitate + H2O (R01900, EC 4.2.1.3). Catalysed by aconitate hydratase: acnA; aconitate hydratase 2 / 2-methylisocitrate dehydratase: acnB.
Step 4: Isocitrate <=> Glyoxylate. Isocitrate <=> Succinate + Glyoxylate (R00479, EC 4.1.3.1). Catalysed by isocitrate/methylisocitrate lyase: aceA (E2566_19165).
Step 5: Acetyl-CoA + Glyoxylate <=> (S)-Malate. (S)-Malate + CoA <=> Acetyl-CoA + H2O + Glyoxylate (R00472, EC 2.3.3.9). Catalysed by malate synthase: aceB (E2566_19170).
Step 6: (S)-Malate <=> Oxaloacetate. (S)-Malate + NAD+ <=> Oxaloacetate + NADH + H+ (R00342, EC 1.1.1.37). Catalysed by malate dehydrogenase: mdh (E2566_03350).

[Threonine biosynthesis, aspartate => homoserine => threonine (module M00018, complete in this genome)]
Step 1: L-Aspartate <=> 4-Phospho-L-aspartate. ATP + L-Aspartate <=> ADP + 4-Phospho-L-aspartate (R00480, EC 2.7.2.4). Catalysed by aspartate kinase: lysC (E2566_19115); bifunctional aspartokinase / homoserine dehydrogenase 1: thrA (E2566_18545); bifunctional aspartokinase / homoserine dehydrogenase 2: E2566_00835.
Step 2: 4-Phospho-L-aspartate <=> L-Aspartate 4-semialdehyde. L-Aspartate 4-semialdehyde + Orthophosphate + NADP+ <=> 4-Phospho-L-aspartate + NADPH + H+ (R02291, EC 1.2.1.11). Catalysed by aspartate-semialdehyde dehydrogenase: asd (E2566_20055).
Step 3: L-Aspartate 4-semialdehyde <=> L-Homoserine. L-Homoserine + NAD+ <=> L-Aspartate 4-semialdehyde + NADH + H+ (R01773, EC 1.1.1.3). Catalysed by bifunctional aspartokinase / homoserine dehydrogenase 1: thrA; bifunctional aspartokinase / homoserine dehydrogenase 2: E2566_00835. Alternatively: L-Homoserine + NADP+ <=> L-Aspartate 4-semialdehyde + NADPH + H+ (R01775, EC 1.1.1.3). Catalysed by bifunctional aspartokinase / homoserine dehydrogenase 1: thrA; bifunctional aspartokinase / homoserine dehydrogenase 2: E2566_00835.
Step 4: L-Homoserine <=> O-Phospho-L-homoserine. ATP + L-Homoserine <=> ADP + O-Phospho-L-homoserine (R01771, EC 2.7.1.39). Catalysed by homoserine kinase: thrB (E2566_18540).
Step 5: O-Phospho-L-homoserine <=> L-Threonine. O-Phospho-L-homoserine + H2O <=> L-Threonine + Orthophosphate (R01466, EC 4.2.3.1). Catalysed by threonine synthase: thrC (E2566_18535).

[Pantothenate biosynthesis, valine/L-aspartate => pantothenate (module M00119, complete in this genome)]
Step 1: L-Valine <=> 3-Methyl-2-oxobutanoic acid. Reaction R01214 (E2566_00995, E2566_14125), as in step 5 of module M00019.
